pentose phosphate pathway (oxidative branch) I in an organism or community that the file does not name
Subsystem of filtered-Reactions.tbl (DriesClose/Validation-PaRMMoSaHN), a genome-scale metabolic model of an organism or community that the file does not name. It holds 6 reactions and 3 genes.

1. D-glucose-6-phosphate:NADP+ 1-oxidoreductase (rxn00604_c0), EC 1.1.1.49
   NADP + D-glucose-6-phosphate ⇌ H+ + NADPH + 6-phospho-D-glucono-1-5-lactone  (cytosol)
   Genes: KDHFCO_13005
   KEGG R00835; MetaNetX MNXR99907

2. 6-Phospho-D-glucono-1,5-lactone lactonohydrolase (rxn01476_c0), EC 3.1.1.31
   H2O + 6-phospho-D-glucono-1-5-lactone → H+ + 6-Phospho-D-gluconate  (cytosol)
   Genes: KDHFCO_12635
   KEGG R02035; MetaNetX MNXR102539

3. 6-Phospho-D-gluconate:NADP+ 2-oxidoreductase (decarboxylating) (rxn01115_c0), EC 1.1.1.44
   NADP + 6-Phospho-D-gluconate → CO2 + NADPH + D-Ribulose5-phosphate  (cytosol)
   Genes: KDHFCO_03105
   KEGG R01528; MetaNetX MNXR100389

4. rxn11040 (rxn11040_c0), EC 1.1.1.44
   NAD + 6-Phospho-D-gluconate → CO2 + NADH + D-Ribulose5-phosphate  (cytosol)
   Genes: KDHFCO_03105
   KEGG R10221; MetaNetX MNXR113581

5. beta-D-Glucose-6-phosphate:NADP+ 1-oxoreductase (rxn01975_c0), EC 1.1.1.49
   NADP + beta-D-Glucose 6-phosphate ⇌ H+ + NADPH + 6-phospho-D-glucono-1-5-lactone  (cytosol)
   Genes: KDHFCO_13005
   KEGG R02736; MetaNetX MNXR99903

6. D-glucose-6-phosphate:NADP+ 1-oxidoreductase (rxn15072_c0), EC 1.1.1.49
   NADP + 6-O-phosphonato-alpha-D-glucopyranose ⇌ H+ + NADPH + 6-phospho-D-glucono-1-5-lactone  (cytosol)
   Genes: KDHFCO_13005